Biotin metabolism in Homo sapiens
Subsystem of humanGEM (SysBioChalmers/EnzymeConstrained_humanModels), a genome-scale metabolic model of Homo sapiens. It holds 14 reactions and 5 genes.

1. HMR_7662, EC 3.5.1.12
   biocytin + H2O -> biotin + lysine  (nucleus)
   Genes: BTD

2. HMR_7663, EC 3.5.1.12
   biocytin + H2O -> biotin + lysine  (extracellular)
   Genes: BTD

3. HMR_7661, EC 3.5.1.12
   biocytin + H2O -> biotin + lysine  (cytosol)
   Genes: BTD

4. HMR_7668, EC 6.3.4.9, 6.3.4.10, 6.3.4.11, 6.3.4.15
   ATP + biotin + H+ -> biotinyl-5-AMP + PPi  (cytosol)
   Genes: HLCS

5. HMR_7670, EC 6.3.4.9, 6.3.4.10, 6.3.4.11, 6.3.4.15
   apoC-lys + biotinyl-5-AMP -> AMP + apoC-lys_btn + H+  (cytosol)
   Genes: HLCS

6. HMR_7671, EC 3.4.-.-
   apoC-lys_btn + H2O -> m00185c + biocytin  (cytosol)

7. HMR_7669
   m00185c + lysine -> apoC-lys + H+ + H2O  (cytosol)

8. HMR_7672, EC 6.3.4.14
   apoC-lys_btn + ATP + HCO3- -> ADP + carboxybiotin-carboxyl-carrier + Pi  (cytosol)
   Genes: ACACB or ENSG00000275176 or ACACA

9. HMR_7673, EC 6.4.1.2
   acetyl-CoA + carboxybiotin-carboxyl-carrier + H+ -> apoC-lys_btn + malonyl-CoA  (cytosol)
   Genes: ACACB or ENSG00000275176 or ACACA

10. Apocarboxylase Formation, Mitochondrial
   lysine + m00185m -> H+ + H2O + apoC-lys  (mitochondria)

11. Holocarboxylase Synthestase (Biotin Protein Ligase), Mitochondrial, EC 3.5.1.12
   apoC-lys + biotinyl-5-AMP -> AMP + H+ + apoC-lys_btn  (mitochondria)
   Genes: HLCS

12. Proteolysis of ApoC-Lys-Biotin, Mitochondrial
   H2O + apoC-lys_btn -> m00185m + biocytin  (mitochondria)

13. Biotinidase (Biotin), Mitochondrial, EC 3.5.1.12
   H2O + biocytin -> lysine + biotin  (mitochondria)
   Genes: BTD
   Evidence: PMID 12459313, 15059618

14. Biotin-[Acetyl Coenzyme A-Carboxylase] Ligase, Mitochondrial, EC 6.3.4.15
   ATP + H+ + biotin -> PPi + biotinyl-5-AMP  (mitochondria)
   Genes: HLCS
   Evidence: PMID 12459313, 7842009